Purine catabolism in Bacteroides vulgatus ERR1022411
Subsystem of AGORA2 Bacteroides vulgatus ERR1022411, a genome-scale metabolic model of Bacteroides vulgatus ERR1022411, version 2.01. It holds 9 reactions and 9 genes.

1. 5aizc decarboxylase, EC 4.1.1.21
   5-amino-1-(5-phospho-D-ribosyl)imidazole-4-carboxylate + H+ => 5-amino-1-(5-phospho-D-ribosyl)imidazole + CO2  (cytosol)
   Genes: (ERR1022411.contigs.RAST.CDS.4205 and unknown gene) or ERR1022411.contigs.RAST.CDS.4205
   MetaNetX MNXR81638

2. 5-Nucleotidase (IMP), EC 3.1.3.5, 3.1.3.99
   H2O + IMP => Inosine + phosphate  (cytosol)
   Genes: ERR1022411.contigs.RAST.CDS.2778 or ERR1022411.contigs.RAST.CDS.2973 or ERR1022411.contigs.RAST.CDS.2972
   Rhea 27721; KEGG R01126; MetaNetX MNXR102030

3. Purine-Nucleoside Phosphorylase (Inosine), EC 2.4.2.1, 2.4.2.15
   Inosine + phosphate <=> Hypoxanthine + alpha-D-Ribose 1-phosphate  (cytosol)
   Genes: ERR1022411.contigs.RAST.CDS.3287 or ERR1022411.contigs.RAST.CDS.4295
   Rhea 27649; KEGG R01863; MetaNetX MNXR103347

4. Purine-Nucleoside Phosphorylase (Deoxyinosine), EC 2.4.2.1, 2.4.2.4
   Deoxyinosine + phosphate <=> 2-Deoxy-D-ribose 1-phosphate + Hypoxanthine  (cytosol)
   Genes: ERR1022411.contigs.RAST.CDS.3287 or ERR1022411.contigs.RAST.CDS.4295
   Rhea 27753; KEGG R02748; MetaNetX MNXR103348

5. Purine-Nucleoside Phosphorylase (Deoxyadenosine), EC 2.4.2.1
   2-deoxyadenosine + phosphate <=> 2-Deoxy-D-ribose 1-phosphate + Adenine  (cytosol)
   Genes: ERR1022411.contigs.RAST.CDS.4295 or ERR1022411.contigs.RAST.CDS.3287
   Rhea 27745; KEGG R02557; MetaNetX MNXR103344

6. Purine-Nucleoside Phosphorylase (Deoxyguanosine), EC 2.4.2.1, 2.4.2.4
   Deoxyguanosine + phosphate <=> 2-Deoxy-D-ribose 1-phosphate + Guanine  (cytosol)
   Genes: ERR1022411.contigs.RAST.CDS.4295 or ERR1022411.contigs.RAST.CDS.3287
   Rhea 27741; KEGG R01969; MetaNetX MNXR103346

7. Guanine Deaminase, EC 3.5.4.3
   Guanine + H2O + H+ => Ammonium + Xanthine  (cytosol)
   Genes: ERR1022411.contigs.RAST.CDS.1600
   Rhea 14668; KEGG R01676; MetaNetX MNXR100464

8. xanthine phosphoribosyltransferase, EC 2.4.2.22, 2.4.2.8
   5-Phospho-alpha-D-ribose 1-diphosphate + Xanthine => Diphosphate + Xanthosine 5-phosphate  (cytosol)
   Genes: ERR1022411.contigs.RAST.CDS.2987 or ERR1022411.contigs.RAST.CDS.3552
   KEGG R02142; MetaNetX MNXR105243

9. Purine-Nucleoside Phosphorylase (Guanosine), EC 2.4.2.1, 2.4.2.15
   Guanosine + phosphate <=> Guanine + alpha-D-Ribose 1-phosphate  (cytosol)
   Genes: ERR1022411.contigs.RAST.CDS.4295 or ERR1022411.contigs.RAST.CDS.3287
   Rhea 13236; KEGG R02147; MetaNetX MNXR103345